One subsystem of AAA028K15 (celawson87/reverseEcology), a genome-scale metabolic model of an organism or community that the file does not name: 8 reactions and 6 genes.
The model file names no subsystems; reactions are grouped by the subsystem or pathway that their identifiers have in BiGG, VMH, KEGG or MetaCyc, so a group may be only a fragment of its pathway.

reaction | equation | compartment | EC | gene rule | PMID
2-Phospho-4-(cytidine 5'-diphospho)-2-C-methyl-D-erythritol | 2-phospho-4--cytidine5-diphospho-2-C-methyl-D-erythritol ⇌ CMP + 2-C-methyl-D-erythritol2-4-cyclodiphosphate | cytosol | 4.6.1.12 | AAA028K15_CDS_566 | -
isopentenyl-diphosphate:NAD(P)+ oxidoreductase | 1-Hydroxy-2-methyl-2-butenyl 4-diphosphate → Isopentenyldiphosphate | cytosol | 1.17.1.2 | AAA028K15_CDS_431 | -
di-trans,poly-cis-Decaprenyl-diphosphate:isopentenyl-diphosphate | 7 Isopentenyldiphosphate + trans,trans,cis-Geranylgeranyl diphosphate → Bactoprenyl diphosphate | cytosol | 2.5.1.31 | AAA028K15_CDS_635 or AAA028K15_CDS_634 | -
dimethyallyl diphosphate:NADP+ oxidoreductase | 1-Hydroxy-2-methyl-2-butenyl 4-diphosphate → DMAPP | cytosol | 1.17.1.2 | AAA028K15_CDS_431 | -
1-Deoxy-D-xylulose-5-phosphate isomeroreductase | 2-C-methyl-D-erythritol4-phosphate ⇌ 1-deoxy-D-xylulose5-phosphate | cytosol | 1.1.1.267 | AAA028K15_CDS_427 | -
1-hydroxy-2-methyl-2-(E)-butenyl 4-diphosphate reductase (ipdp) | 1-Hydroxy-2-methyl-2-butenyl 4-diphosphate → Isopentenyldiphosphate | cytosol | 1.17.1.2 | AAA028K15_CDS_431 | -
1-hydroxy-2-methyl-2-(E)-butenyl 4-diphosphate reductase (dmpp) | 1-Hydroxy-2-methyl-2-butenyl 4-diphosphate → DMAPP | cytosol | 1.17.1.2 | AAA028K15_CDS_431 | -
CTP: 2-C-Methyl-D-erythritol 4-phosphate cytidylyltransferase | CTP + 2-C-methyl-D-erythritol4-phosphate ⇌ 4--cytidine5-diphospho-2-C-methyl-D-erythritol | cytosol | 2.7.7.60 | AAA028K15_CDS_567 | -

Genes: AAA028K15_CDS_566, AAA028K15_CDS_635, AAA028K15_CDS_634, AAA028K15_CDS_431, AAA028K15_CDS_427, AAA028K15_CDS_567

Subsystem: Terpenoid backbone biosynthesis